One subsystem of EMBL GEMs Bacteroides uniformis ATCC 8492, a genome-scale metabolic model of Bacteroides uniformis ATCC 8492: 3 reactions and 2 genes.
The model file names no subsystems; reactions are grouped by the subsystem or pathway that their identifiers have in BiGG, VMH, KEGG or MetaCyc, so a group may be only a fragment of its pathway.

reaction | equation | compartment | EC | gene rule | PMID
Starch hydrolysis by alpha-1,4-amylase and alpha-1,6 pullulanase | 499 H2O + Starch n=1200 repeat units (300 repeat units amylose, 900 repeat units amylopectin, corresponds to potatoe starch) => 100 D-Glucose + 100 Maltose + 300 Maltotriose | extracellular space | - | pulA and QWU49_RS11025 | -
Amylose hydrolysis by alpha-1,4-amylase | 199 H2O + Amylose (n=300 repeat units, alpha-1,4-glc) => 100 D-Glucose + 100 Maltose | extracellular space | - | QWU49_RS11025 | -
Pullulane hydrolysis by alpha-1,6 pullulanase and ? | 399 H2O + Pullulan (n=1200 repeat units, alpha-1,4 and alph-1,6 bounds) => 400 Maltotriose | extracellular space | - | pulA | -

Subsystem: Starch metabolism